AGORA2 Escherichia coli 93 0624: Beta-alanine metabolism
Organism: Escherichia coli 93 0624
8 reactions and 18 genes.

1. Aminobutyraldehyde Dehydrogenase, EC 1.2.1.-, 1.2.1.19, 1.2.1.3
   4-Aminobutanal + Water + Nicotinamide adenine dinucleotide → 4-Aminobutanoate + 2 proton + Nicotinamide adenine dinucleotide - reduced  (cytosol)
   Genes: (WP_000115948.1 or WP_000153502.1 or WP_001075711.1 or WP_000183978.1) or EC930624_RS18855 or (WP_001289165.1 or EC930624_RS12215 or WP_000799956.1) or EC930624_RS18730

2. 4-Aminobutyraldehyde:nad[c]+ oxidoreductase, EC 1.2.1.3
   4-Aminobutanal + Water + Nicotinamide adenine dinucleotide phosphate ⇌ 4-Aminobutanoate + 2 proton + Nicotinamide adenine dinucleotide phosphate - reduced  (cytosol)
   Genes: WP_000115948.1 or WP_001075711.1 or WP_000183978.1 or WP_000153502.1

3. Aspartate 1-Decarboxylase, EC 4.1.1.11, 4.1.1.15
   L-aspartate + proton → beta-alanine + Carbon dioxide  (cytosol)
   Genes: 869680.4.1527.peg

4. beta-Alanyl-N(pai)-methyl-L-histidine hydrolase
   Anserine + Water ⇌ 3-Methylhistidine + beta-alanine  (cytosol)
   Genes: WP_000444561.1

5. N-(D-1-carboxyethyl)-beta-alanine:NAD+ oxidoreductase(beta-alanine-forming)
   beta-Alanopine + Water + Nicotinamide adenine dinucleotide ⇌ beta-alanine + proton + Nicotinamide adenine dinucleotide - reduced + Pyruvate  (cytosol)
   Genes: EC930624_RS17135 or WP_000624375.1

6. N-Acetyl-beta-alanine amidohydrolase
   Water + N-Acetyl-beta-alanine ⇌ Acetate + beta-alanine  (cytosol)
   Genes: EC930624_RS22895 or WP_001368721.1 or WP_000271153.1

7. beta-Alanyl-CoA cmmonia-lyase
   beta-Alanyl-CoA ⇌ proton + Ammonium + acryloyl-CoA(4-)  (cytosol)
   Genes: EC930624_RS01525 or WP_001230081.1

8. Beta-Aminopropion Aldehyde:NAD+ Oxidoreductase
   beta-Aminopropion aldehyde + Water + Nicotinamide adenine dinucleotide → beta-alanine + 2 proton + Nicotinamide adenine dinucleotide - reduced  (cytosol)
   Genes: (WP_000153502.1 or WP_000183978.1 or WP_001075711.1 or WP_000115948.1) or EC930624_RS18730

Genes: WP_000115948.1, WP_000153502.1, WP_001075711.1, WP_000183978.1, EC930624_RS18855, WP_001289165.1, EC930624_RS12215, WP_000799956.1, EC930624_RS18730, 869680.4.1527.peg, EC930624_RS01525, WP_001230081.1, WP_000444561.1, EC930624_RS17135, WP_000624375.1, EC930624_RS22895, WP_001368721.1, WP_000271153.1